glycolysis II (from fructose 6-phosphate) in an organism or community that the file does not name
Subsystem of Cecum.out.p_ctg.gfa.seq.fa.len.circular.fa.152 (ParkinsonLab/ChickenGIT_modeling), a genome-scale metabolic model of an organism or community that the file does not name. It holds 32 reactions and 8 genes.

reaction | equation | compartment | EC | gene rule | PMID
ATP:pyruvate 2-O-phosphotransferase | H+ + ADP + Phosphoenolpyruvate => Pyruvate + ATP | cytosol | 2.7.1.40 | Cecum_out_p_ctg_gfa_seq_fa_len_circular__661015_662433 | -
GTP:pyruvate 2-O-phosphotransferase | H+ + Phosphoenolpyruvate + GDP => Pyruvate + GTP | cytosol | 2.7.1.40 | Cecum_out_p_ctg_gfa_seq_fa_len_circular__661015_662433 | -
UTP:pyruvate 2-O-phosphotransferase | H+ + UDP + Phosphoenolpyruvate => Pyruvate + UTP | cytosol | 2.7.1.40 | Cecum_out_p_ctg_gfa_seq_fa_len_circular__661015_662433 | -
UTP:D-fructose-6-phosphate 1-phosphotransferase | UTP + D-fructose-6-phosphate => H+ + UDP + D-fructose-1,6-bisphosphate | cytosol | 2.7.1.11 | Cecum_out_p_ctg_gfa_seq_fa_len_circular__1034580_1033507 or Cecum_out_p_ctg_gfa_seq_fa_len_circular__607634_606678 | -
D-fructose-1,6-bisphosphate D-glyceraldehyde-3-phosphate-lyase (glycerone-phosphate-forming) | D-fructose-1,6-bisphosphate <=> Glyceraldehyde3-phosphate + Glycerone-phosphate | cytosol | 4.1.2.13, 4.1.2.7 | Cecum_out_p_ctg_gfa_seq_fa_len_circular__621410_622273 | -
D-glyceraldehyde-3-phosphate aldose-ketose-isomerase | Glyceraldehyde3-phosphate <=> Glycerone-phosphate | cytosol | 5.3.1.1 | Cecum_out_p_ctg_gfa_seq_fa_len_circular__771476_772213 | -
Sedoheptulose 1,7-bisphosphate D-glyceraldehyde-3-phosphate-lyase | Sedoheptulose 1,7-bisphosphate <=> Glycerone-phosphate + D-Erythrose4-phosphate | cytosol | 4.1.2.13, 4.1.2.7 | Cecum_out_p_ctg_gfa_seq_fa_len_circular__621410_622273 | -
D-Fructose 1-phosphate D-glyceraldehyde-3-phosphate-lyase | D-fructose-1-phosphate <=> Glycerone-phosphate + D-Glyceraldehyde | cytosol | 4.1.2.13, 4.1.2.7 | Cecum_out_p_ctg_gfa_seq_fa_len_circular__621410_622273 | -
beta-D-fructose-1,6-bisphosphate D-glyceraldehyde-3-phosphate-lyase (glycerone-phosphate-forming) | 1,6-di-O-phosphonato-beta-D-fructofuranose <=> Glyceraldehyde3-phosphate + Glycerone-phosphate | cytosol | 4.1.2.13, 4.1.2.7 | Cecum_out_p_ctg_gfa_seq_fa_len_circular__621410_622273 | -
D-Glyceraldehyde-3-phosphate:NAD+ oxidoreductase(phosphorylating) | Phosphate + NAD + Glyceraldehyde3-phosphate <=> H+ + NADH + 1,3-Bisphospho-D-glycerate | cytosol | 1.2.1.12 | Cecum_out_p_ctg_gfa_seq_fa_len_circular__621088_620087 | -
ATP:3-phospho-D-glycerate 1-phosphotransferase | ATP + 3-Phosphoglycerate <=> ADP + 1,3-Bisphospho-D-glycerate | cytosol | 2.7.2.3 | Cecum_out_p_ctg_gfa_seq_fa_len_circular__769958_771262 | -
UTP:Sedoheptulose 7-phosphate 1-phosphotransferase | UTP + Sedoheptulose7-phosphate => H+ + UDP + Sedoheptulose 1,7-bisphosphate | cytosol | 2.7.1.11 | Cecum_out_p_ctg_gfa_seq_fa_len_circular__1034580_1033507 or Cecum_out_p_ctg_gfa_seq_fa_len_circular__607634_606678 | -
UTP:D-Tagatose 6-phosphate 1-phosphotransferase | UTP + D-Tagatose 6-phosphate => H+ + UDP + D-Tagatose 1,6-biphosphate | cytosol | 2.7.1.11 | Cecum_out_p_ctg_gfa_seq_fa_len_circular__1034580_1033507 or Cecum_out_p_ctg_gfa_seq_fa_len_circular__607634_606678 | -
UTP:D-fructose-6-phosphate 1-phosphotransferase | UTP + 6-O-phosphonato-beta-D-fructofuranose => H+ + UDP + 1,6-di-O-phosphonato-beta-D-fructofuranose | cytosol | 2.7.1.11 | Cecum_out_p_ctg_gfa_seq_fa_len_circular__1034580_1033507 or Cecum_out_p_ctg_gfa_seq_fa_len_circular__607634_606678 | -
ATP:D-fructose-6-phosphate 1-phosphotransferase | ATP + D-fructose-6-phosphate => H+ + ADP + D-fructose-1,6-bisphosphate | cytosol | 2.7.1.11 | Cecum_out_p_ctg_gfa_seq_fa_len_circular__1034580_1033507 or Cecum_out_p_ctg_gfa_seq_fa_len_circular__607634_606678 | -
dATP:pyruvate 2-O-phosphotransferase | H+ + Phosphoenolpyruvate + dADP => Pyruvate + dATP | cytosol | 2.7.1.40 | Cecum_out_p_ctg_gfa_seq_fa_len_circular__661015_662433 | -
2-Phospho-D-glycerate 2,3-phosphomutase | 2-Phospho-D-glycerate <=> 3-Phosphoglycerate | cytosol | 5.4.2.12 | Cecum_out_p_ctg_gfa_seq_fa_len_circular__774493_776046 | -
ATP:Sedoheptulose 7-phosphate 1-phosphotransferase | ATP + Sedoheptulose7-phosphate => H+ + ADP + Sedoheptulose 1,7-bisphosphate | cytosol | 2.7.1.11 | Cecum_out_p_ctg_gfa_seq_fa_len_circular__1034580_1033507 or Cecum_out_p_ctg_gfa_seq_fa_len_circular__607634_606678 | -
dGTP:pyruvate 2-O-phosphotransferase | H+ + Phosphoenolpyruvate + dGDP => Pyruvate + dGTP | cytosol | 2.7.1.40 | Cecum_out_p_ctg_gfa_seq_fa_len_circular__661015_662433 | -
NTP:pyruvate O2-phosphotransferase | H+ + Phosphoenolpyruvate + NDP => Pyruvate + NTP | cytosol | 2.7.1.40 | Cecum_out_p_ctg_gfa_seq_fa_len_circular__661015_662433 | -
ATP:D-tagatose-6-phosphate 1-phosphotransferase | ATP + D-Tagatose 6-phosphate => H+ + ADP + D-Tagatose 1,6-biphosphate | cytosol | 2.7.1.11 | Cecum_out_p_ctg_gfa_seq_fa_len_circular__1034580_1033507 or Cecum_out_p_ctg_gfa_seq_fa_len_circular__607634_606678 | -
ATP:D-fructose-6-phosphate 1-phosphotransferase | ATP + 6-O-phosphonato-beta-D-fructofuranose => H+ + ADP + 1,6-di-O-phosphonato-beta-D-fructofuranose | cytosol | 2.7.1.11 | Cecum_out_p_ctg_gfa_seq_fa_len_circular__1034580_1033507 or Cecum_out_p_ctg_gfa_seq_fa_len_circular__607634_606678 | -
CTP:pyruvate 2-O-phosphotransferase | H+ + Phosphoenolpyruvate + CDP => Pyruvate + CTP | cytosol | 2.7.1.40 | Cecum_out_p_ctg_gfa_seq_fa_len_circular__661015_662433 | -
CTP:D-fructose-6-phosphate 1-phosphotransferase | CTP + D-fructose-6-phosphate => H+ + CDP + D-fructose-1,6-bisphosphate | cytosol | 2.7.1.11 | Cecum_out_p_ctg_gfa_seq_fa_len_circular__1034580_1033507 or Cecum_out_p_ctg_gfa_seq_fa_len_circular__607634_606678 | -
CTP:Sedoheptulose 7-phosphate 1-phosphotransferase | CTP + Sedoheptulose7-phosphate => H+ + CDP + Sedoheptulose 1,7-bisphosphate | cytosol | 2.7.1.11 | Cecum_out_p_ctg_gfa_seq_fa_len_circular__1034580_1033507 or Cecum_out_p_ctg_gfa_seq_fa_len_circular__607634_606678 | -
CTP:D-Tagatose 6-phosphate 1-phosphotransferase | CTP + D-Tagatose 6-phosphate => H+ + CDP + D-Tagatose 1,6-biphosphate | cytosol | 2.7.1.11 | Cecum_out_p_ctg_gfa_seq_fa_len_circular__1034580_1033507 or Cecum_out_p_ctg_gfa_seq_fa_len_circular__607634_606678 | -
CTP:D-fructose-6-phosphate 1-phosphotransferase | CTP + 6-O-phosphonato-beta-D-fructofuranose => H+ + CDP + 1,6-di-O-phosphonato-beta-D-fructofuranose | cytosol | 2.7.1.11 | Cecum_out_p_ctg_gfa_seq_fa_len_circular__1034580_1033507 or Cecum_out_p_ctg_gfa_seq_fa_len_circular__607634_606678 | -
ITP:pyruvate 2-O-phosphotransferase | H+ + Phosphoenolpyruvate + IDP => Pyruvate + ITP | cytosol | 2.7.1.40 | Cecum_out_p_ctg_gfa_seq_fa_len_circular__661015_662433 | -
ITP:D-fructose-6-phosphate 1-phosphotransferase | ITP + D-fructose-6-phosphate => H+ + IDP + D-fructose-1,6-bisphosphate | cytosol | 2.7.1.11 | Cecum_out_p_ctg_gfa_seq_fa_len_circular__1034580_1033507 or Cecum_out_p_ctg_gfa_seq_fa_len_circular__607634_606678 | -
ITP:Sedoheptulose 7-phosphate 1-phosphotransferase | ITP + Sedoheptulose7-phosphate => H+ + IDP + Sedoheptulose 1,7-bisphosphate | cytosol | 2.7.1.11 | Cecum_out_p_ctg_gfa_seq_fa_len_circular__1034580_1033507 or Cecum_out_p_ctg_gfa_seq_fa_len_circular__607634_606678 | -
ITP:D-Tagatose 6-phosphate 1-phosphotransferase | ITP + D-Tagatose 6-phosphate => H+ + IDP + D-Tagatose 1,6-biphosphate | cytosol | 2.7.1.11 | Cecum_out_p_ctg_gfa_seq_fa_len_circular__1034580_1033507 or Cecum_out_p_ctg_gfa_seq_fa_len_circular__607634_606678 | -
ITP:D-fructose-6-phosphate 1-phosphotransferase | ITP + 6-O-phosphonato-beta-D-fructofuranose => H+ + IDP + 1,6-di-O-phosphonato-beta-D-fructofuranose | cytosol | 2.7.1.11 | Cecum_out_p_ctg_gfa_seq_fa_len_circular__1034580_1033507 or Cecum_out_p_ctg_gfa_seq_fa_len_circular__607634_606678 | -